AGORA 1.03 Bacillus altitudinis 41KF2b: Glyoxylate and dicarboxylate metabolism
Organism: Bacillus altitudinis 41KF2b
12 reactions and 13 genes.

1. Formate Dehydrogenase (FDH), EC 1.2.1.2
   Formate + NAD+ -> CO2 + NADH  (cytosol)
   Genes: g.239788.CDS.1238 or g.239788.CDS.2056 or g.239788.CDS.1454

2. glu-L[c]:ferredoxin oxidoreductase (transaminating) (GLFRDO)
   Oxidized ferredoxin + 2 L-glutamate(1-) <-> 2-Oxoglutarate + Reduced ferredoxin + L-glutamine  (cytosol)
   Genes: g.239788.CDS.3612

3. lacaldehyde reductase (S-propane-1,2-diol forming) (LCARS), EC 1.1.1.77
   H+ + (S)-lactaldehyde + NADH <-> (S)-propane-1,2-diol + NAD+  (cytosol)

4. tartronate semialdehyde reductase (TRSARr), EC 1.1.1, 1.1.1.60
   2-Hydroxy-3-oxopropanoate + H+ + NADH <-> D-glycerate + NAD+  (cytosol)
   Genes: (g.239788.CDS.777 or g.239788.CDS.2696) or (g.239788.CDS.2696 or g.239788.CDS.777)

5. tartronate semialdehyde reductase, NADP (TRSARry)
   2-Hydroxy-3-oxopropanoate + H+ + NADPH -> D-glycerate + NADP+  (cytosol)
   Genes: (g.239788.CDS.2696 or g.239788.CDS.777) or (g.239788.CDS.777 or g.239788.CDS.2696)

6. Glyoxylate Oxidase (GLXO1)
   glyoxylate + H2O + NAD+ -> 2 H+ + NADH + oxalate(2-)  (cytosol)
   Genes: g.239788.CDS.2859 or g.239788.CDS.3569 or g.239788.CDS.2886

7. Glycolate dehydrogenase (NAD) (GLYCLTDx), EC 1.1.1.26, 1.1.1.29, 1.1.1.79
   glyoxylate + H+ + NADH -> glycolate + NAD+  (cytosol)
   Genes: ((g.239788.CDS.1335 or g.239788.CDS.1662) and (g.239788.CDS.1335 or g.239788.CDS.1662)) or (g.239788.CDS.1662 or g.239788.CDS.1335)

8. Glycolate oxidase (GLYCTO1), EC 1.1.3.15
   glycolate + O2 -> glyoxylate + Hydrogen peroxide  (cytosol)
   Genes: g.239788.CDS.3335 and unknown gene

9. Glycolate Dehydrogenase (NADP) (GLYCLTDy), EC 1.1.1.79
   glyoxylate + H+ + NADPH -> glycolate + NADP+  (cytosol)
   Genes: (g.239788.CDS.1662 or g.239788.CDS.1335) and (g.239788.CDS.1662 or g.239788.CDS.1335)

10. Glycolate oxidase (GLYCTO2)
   glycolate + Ubiquinone-8 -> glyoxylate + Ubiquinol-8  (cytosol)
   Genes: g.239788.CDS.3335 and g.239788.CDS.3029 and unknown gene

11. Glycolate oxidase (GLYCTO3)
   glycolate + Menaquinone 8 -> glyoxylate + Menaquinol 8  (cytosol)
   Genes: g.239788.CDS.3029 and unknown gene and g.239788.CDS.3335

12. Glycolate oxidase (GLYCTO4)
   2-Demethylmenaquinone 8 + glycolate -> 2-Demethylmenaquinol 8 + glyoxylate  (cytosol)
   Genes: g.239788.CDS.3335 and unknown gene and g.239788.CDS.3029